# Valine, leucine and isoleucine biosynthesis - Escherichia coli NA114 (UPEC)
KEGG pathway ena00290
Organism: Escherichia coli NA114 (UPEC) (Prokaryotes > Bacteria > Enterobacteria > Escherichia)
Genes are placed on KEGG's reference pathway by orthology. The organism may not use every step.
Class: Metabolism > Amino acid metabolism

Valine/isoleucine biosynthesis, pyruvate => valine / 2-oxobutanoate => isoleucine (module M00019, complete in this genome)
Step 1: Pyruvate => (S)-2-Acetolactate. (S)-2-Acetolactate + CO2 <=> 2 Pyruvate (R00226, EC 2.2.1.6). Catalysed by acetolactate synthase I/II/III large subunit: ilvI (ECNA114_0071), ilvB (ECNA114_3826), ilvG (ECNA114_3908); acetolactate synthase I/III small subunit: ilvH (ECNA114_0072), ilvN (ECNA114_3825); acetolactate synthase II small subunit: ilvM (ECNA114_3909).
Step 2: (S)-2-Acetolactate <=> 3-Hydroxy-3-methyl-2-oxobutanoic acid (R05071, EC 1.1.1.86). Catalysed by ketol-acid reductoisomerase: ilvC (ECNA114_3914).
Step 3: 3-Hydroxy-3-methyl-2-oxobutanoic acid <=> (R)-2,3-Dihydroxy-3-methylbutanoate. (R)-2,3-Dihydroxy-3-methylbutanoate + NADP+ <=> 3-Hydroxy-3-methyl-2-oxobutanoic acid + NADPH + H+ (R04440, EC 1.1.1.86). Catalysed by ketol-acid reductoisomerase: ilvC.
Alternative to steps 2-3: (S)-2-Acetolactate => (R)-2,3-Dihydroxy-3-methylbutanoate. (R)-2,3-Dihydroxy-3-methylbutanoate + NADP+ <=> (S)-2-Acetolactate + NADPH + H+ (R04439, EC 1.1.1.86). Catalysed by ketol-acid reductoisomerase: ilvC.
Step 4: (R)-2,3-Dihydroxy-3-methylbutanoate => 3-Methyl-2-oxobutanoic acid. (R)-2,3-Dihydroxy-3-methylbutanoate <=> 3-Methyl-2-oxobutanoic acid + H2O (R04441, EC 4.2.1.9). Catalysed by dihydroxy-acid dehydratase: ilvD (ECNA114_3911).
Step 5: 3-Methyl-2-oxobutanoic acid => L-Valine. L-Valine + 2-Oxoglutarate <=> 3-Methyl-2-oxobutanoic acid + L-Glutamate (R01214, EC 2.6.1.42). Catalysed by branched-chain amino acid aminotransferase: ilvE (ECNA114_3910).
Step 6: New starting compound: 2-Oxobutanoate => (S)-2-Aceto-2-hydroxybutanoate. Pyruvate + 2-Oxobutanoate <=> (S)-2-Aceto-2-hydroxybutanoate + CO2 (R08648, EC 2.2.1.6). Catalysed by acetolactate synthase I/II/III large subunit: ilvI, ilvB, ilvG; acetolactate synthase I/III small subunit: ilvH, ilvN; acetolactate synthase II small subunit: ilvM.
Step 7: (S)-2-Aceto-2-hydroxybutanoate <=> (R)-3-Hydroxy-3-methyl-2-oxopentanoate (R05069, EC 1.1.1.86). Catalysed by ketol-acid reductoisomerase: ilvC.
Step 8: (R)-3-Hydroxy-3-methyl-2-oxopentanoate <=> (R)-2,3-Dihydroxy-3-methylpentanoate. (R)-2,3-Dihydroxy-3-methylpentanoate + NADP+ <=> (R)-3-Hydroxy-3-methyl-2-oxopentanoate + NADPH + H+ (R05068, EC 1.1.1.86). Catalysed by ketol-acid reductoisomerase: ilvC.
Step 9: (R)-2,3-Dihydroxy-3-methylpentanoate => (S)-3-Methyl-2-oxopentanoic acid. (R)-2,3-Dihydroxy-3-methylpentanoate <=> (S)-3-Methyl-2-oxopentanoic acid + H2O (R05070, EC 4.2.1.9). Catalysed by dihydroxy-acid dehydratase: ilvD.
Step 10: (S)-3-Methyl-2-oxopentanoic acid => L-Isoleucine. L-Isoleucine + 2-Oxoglutarate <=> (S)-3-Methyl-2-oxopentanoic acid + L-Glutamate (R02199, EC 2.6.1.42). Catalysed by branched-chain amino acid aminotransferase: ilvE.

Leucine biosynthesis, 2-oxoisovalerate => 2-oxoisocaproate (module M00432, complete in this genome)
Step 1: 3-Methyl-2-oxobutanoic acid + Acetyl-CoA => alpha-Isopropylmalate. alpha-Isopropylmalate + CoA <=> Acetyl-CoA + 3-Methyl-2-oxobutanoic acid + H2O (R01213, EC 2.3.3.13). Catalysed by 2-isopropylmalate synthase: leuA (ECNA114_0069).
Step 2: alpha-Isopropylmalate <=> (2R,3S)-3-Isopropylmalate. alpha-Isopropylmalate <=> 2-Isopropylmaleate + H2O (R03968, EC 4.2.1.33). Catalysed by 3-isopropylmalate/(R)-2-methylmalate dehydratase large subunit: leuC (ECNA114_0067); 3-isopropylmalate/(R)-2-methylmalate dehydratase small subunit: leuD (ECNA114_0066). Then: (2R,3S)-3-Isopropylmalate <=> 2-Isopropylmaleate + H2O (R04001, EC 4.2.1.33). Catalysed by 3-isopropylmalate/(R)-2-methylmalate dehydratase large subunit: leuC; 3-isopropylmalate/(R)-2-methylmalate dehydratase small subunit: leuD.
Step 3: (2R,3S)-3-Isopropylmalate => 4-Methyl-2-oxopentanoate. (2R,3S)-3-Isopropylmalate + NAD+ <=> (2S)-2-Isopropyl-3-oxosuccinate + NADH + H+ (R04426, EC 1.1.1.85). Catalysed by 3-isopropylmalate dehydrogenase: leuB (ECNA114_0068). Then: 4-Methyl-2-oxopentanoate + CO2 <=> (2S)-2-Isopropyl-3-oxosuccinate (R01652). Non-enzymatic.

Isoleucine biosynthesis, pyruvate => 2-oxobutanoate (module M00535, partly present)
Step 1: Pyruvate => (R)-2-Methylmalate. Reaction R07399. No gene is listed for this step.
Step 2: (R)-2-Methylmalate => 2-Methylmaleate. (R)-2-Methylmalate <=> 2-Methylmaleate + H2O (R03896, EC 4.2.1.35). Catalysed by 3-isopropylmalate/(R)-2-methylmalate dehydratase large subunit: leuC; 3-isopropylmalate/(R)-2-methylmalate dehydratase small subunit: leuD.
Step 3: 2-Methylmaleate => D-erythro-3-Methylmalate. 2-Methylmaleate + H2O <=> D-erythro-3-Methylmalate (R03898, EC 4.2.1.35). Catalysed by 3-isopropylmalate/(R)-2-methylmalate dehydratase large subunit: leuC; 3-isopropylmalate/(R)-2-methylmalate dehydratase small subunit: leuD.
Step 4: D-erythro-3-Methylmalate => 2-Oxobutanoate. 2-Oxobutanoate + CO2 + NADH + H+ <=> D-erythro-3-Methylmalate + NAD+ (R00994, EC 1.1.1.85). Catalysed by 3-isopropylmalate dehydrogenase: leuB.

Further reactions
L-Threonine => 2-Oxobutanoate. L-Threonine <=> 2-Oxobutanoate + Ammonia (R00996, EC 4.3.1.19). Catalysed by threonine dehydratase: ilvA1 (ECNA114_3912), ilvA2 (ECNA114_39121), tdcB (ECNA114_4342).
3-Methyl-2-oxobutanoic acid <=> L-Valine. L-Valine + Pyruvate <=> 3-Methyl-2-oxobutanoic acid + L-Alanine (R01215, EC 2.6.1.66). Catalysed by valine--pyruvate aminotransferase: avtA (ECNA114_3724); alanine-synthesizing transaminase: ECNA114_2380.
L-Leucine <=> 4-Methyl-2-oxopentanoate. L-Leucine + 2-Oxoglutarate <=> 4-Methyl-2-oxopentanoate + L-Glutamate (R01090, EC 2.6.1.42). Catalysed by branched-chain amino acid aminotransferase: ilvE.

Modules complete in this genome
Valine/isoleucine biosynthesis, pyruvate => valine / 2-oxobutanoate => isoleucine (M00019)
Isoleucine biosynthesis, threonine => 2-oxobutanoate => isoleucine (M00570)
Leucine biosynthesis, 2-oxoisovalerate => 2-oxoisocaproate (M00432)
